JX_bin_26_pep (JianfengLiu1/Biohydrogen_GEMs_iMeta): Murein Biosynthesis
Organism: an organism or community that the file does not name
3 reactions and 3 genes.
The model file names no subsystems; reactions are grouped by the subsystem or pathway that their identifiers have in BiGG, VMH, KEGG or MetaCyc, so a group may be only a fragment of its pathway.

1. Murein polymerizing transglycosylase
   2 Undecaprenyl-diphospho-N-acetylmuramoyl-(N-acetylglucosamine)-L-ala-D-glu-meso-2,6-diaminopimeloyl-D-ala-D-ala [cytosol] -> 2 H+ [cytosol] + Two linked disacharide pentapeptide murein units (uncrosslinked, middle of chain) [periplasm] + 2 Undecaprenyl diphosphate [cytosol]
   Genes: JX_bin_26_GM000306 or JX_bin_26_GM000308 or JX_bin_26_GM000478

2. Murein L,D-carboxypeptidase (murein5p5p) (periplasm), EC 3.4.17.13
   H2O + Two linked disacharide pentapeptide murein units (uncrosslinked, middle of chain) -> D-Alanyl-D-alanine + Two linked disacharide pentapeptide and tripeptide murein units (uncrosslinked, middle of chain)  (periplasm)

3. Murein D,D-carboxypeptidase (murein5p3p) (periplasm), EC 3.4.16.4
   H2O + Two linked disacharide pentapeptide and tripeptide murein units (uncrosslinked, middle of chain) -> D-Alanine + Two linked disacharide tetrapeptide and tripeptide murein units (uncrosslinked, middle of chain)  (periplasm)

Genes: JX_bin_26_GM000306, JX_bin_26_GM000308, JX_bin_26_GM000478